Transport  Inner Membrane in an organism or community that the file does not name (part 1 of 2)
Subsystem of Ec_iAF1260 (cdanielmachado/framed), a genome-scale metabolic model of an organism or community that the file does not name. It holds 307 reactions and 232 genes.

1. 1 2 diacylglycerol transport via flipping periplasm to cytoplasm n C120
   1 2 Diacyl sn glycerol didodecanoyl n C120 [periplasm] -> 1 2 Diacyl sn glycerol didodecanoyl n C120 [cytosol]

2. 1 2 diacylglycerol transport via flipping periplasm to cytoplasm n C140
   1 2 Diacyl sn glycerol ditetradecanoyl n C140 [periplasm] -> 1 2 Diacyl sn glycerol ditetradecanoyl n C140 [cytosol]

3. 1 2 diacylglycerol transport via flipping periplasm to cytoplasm n C141
   1 2 Diacyl sn glycerol ditetradec 7 enoyl n C141 [periplasm] -> 1 2 Diacyl sn glycerol ditetradec 7 enoyl n C141 [cytosol]

4. 1 2 diacylglycerol transport via flipping periplasm to cytoplasm n C160
   1 2 Diacyl sn glycerol dihexadecanoyl n C160 [periplasm] -> 1 2 Diacyl sn glycerol dihexadecanoyl n C160 [cytosol]

5. 1 2 diacylglycerol transport via flipping periplasm to cytoplasm n C161
   1 2 Diacyl sn glycerol dihexadec 9 enoyl n C161 [periplasm] -> 1 2 Diacyl sn glycerol dihexadec 9 enoyl n C161 [cytosol]

6. 1 2 diacylglycerol transport via flipping periplasm to cytoplasm n C180
   1 2 Diacyl sn glycerol dioctadecanoyl n C180 [periplasm] -> 1 2 Diacyl sn glycerol dioctadecanoyl n C180 [cytosol]

7. 1 2 diacylglycerol transport via flipping periplasm to cytoplasm n C181
   1 2 Diacyl sn glycerol dioctadec 11 enoyl n C181 [periplasm] -> 1 2 Diacyl sn glycerol dioctadec 11 enoyl n C181 [cytosol]

8. R Propane 1 2 diol facilitated transport periplasm
   R Propane 1 2 diol [periplasm] <-> R Propane 1 2 diol [cytosol]

9. S Propane 1 2 diol facilitated transport periplasm
   S Propane 1 2 diol [periplasm] <-> S Propane 1 2 diol [cytosol]

10. 1 4 alpha D glucan transport via ABC system periplasm
   ATP [cytosol] + H2O [cytosol] + 1 4 alpha D glucan [periplasm] -> 1 4 alpha D glucan [cytosol] + ADP [cytosol] + H [cytosol] + Phosphate [cytosol]
   Genes: malE and malF and malG and malK

11. 2 3 diaminopropionate transport in via proton symport
   2 3 diaminopropionate [periplasm] + H [periplasm] -> 2 3 diaminopropionate [cytosol] + H [cytosol]

12. 2 Acyl sn glycero 3 phosphatidate n C120 transporter via facilitated diffusion periplasm
   2 dodecanoyl sn glycerol 3 phosphate [periplasm] -> 2 dodecanoyl sn glycerol 3 phosphate [cytosol]
   Genes: lplT

13. 2 Acyl sn glycero 3 phosphatidate n C140 transporter via facilitated diffusion periplasm
   2 tetradecanoyl sn glycerol 3 phosphate [periplasm] -> 2 tetradecanoyl sn glycerol 3 phosphate [cytosol]
   Genes: lplT

14. 2 Acyl sn glycero 3 phosphatidate n C141 transporter via facilitated diffusion periplasm
   2 tetradec 7 enoyl sn glycerol 3 phosphate [periplasm] -> 2 tetradec 7 enoyl sn glycerol 3 phosphate [cytosol]
   Genes: lplT

15. 2 Acyl sn glycero 3 phosphatidate n C160 transporter via facilitated diffusion periplasm
   2 hexadecanoyl sn glycerol 3 phosphate [periplasm] -> 2 hexadecanoyl sn glycerol 3 phosphate [cytosol]
   Genes: lplT

16. 2 Acyl sn glycero 3 phosphatidate n C161 transporter via facilitated diffusion periplasm
   2 hexadec 9 enoyl sn glycerol 3 phosphate [periplasm] -> 2 hexadec 9 enoyl sn glycerol 3 phosphate [cytosol]
   Genes: lplT

17. 2 Acyl sn glycero 3 phosphatidate n C180 transporter via facilitated diffusion periplasm
   2 octadecanoyl sn glycerol 3 phosphate [periplasm] -> 2 octadecanoyl sn glycerol 3 phosphate [cytosol]
   Genes: lplT

18. 2 Acyl sn glycero 3 phosphatidate n C181 transporter via facilitated diffusion periplasm
   2 octadec 11 enoyl sn glycerol 3 phosphate [periplasm] -> 2 octadec 11 enoyl sn glycerol 3 phosphate [cytosol]
   Genes: lplT

19. 2 Acyl sn glycero 3 phosphoethanolamine n C120 transporter via facilitated diffusion periplasm
   2 Acyl sn glycero 3 phosphoethanolamine n C120 [periplasm] -> 2 Acyl sn glycero 3 phosphoethanolamine n C120 [cytosol]
   Genes: lplT

20. 2 Acyl sn glycero 3 phosphoethanolamine n C140 transporter via facilitated diffusion periplasm
   2 Acyl sn glycero 3 phosphoethanolamine n C140 [periplasm] -> 2 Acyl sn glycero 3 phosphoethanolamine n C140 [cytosol]
   Genes: lplT

21. 2 Acyl sn glycero 3 phosphoethanolamine n C141 transporter via facilitated diffusion periplasm
   2 Acyl sn glycero 3 phosphoethanolamine n C141 [periplasm] -> 2 Acyl sn glycero 3 phosphoethanolamine n C141 [cytosol]
   Genes: lplT

22. 2 Acyl sn glycero 3 phosphoethanolamine n C160 transporter via facilitated diffusion periplasm
   2 Acyl sn glycero 3 phosphoethanolamine n C160 [periplasm] -> 2 Acyl sn glycero 3 phosphoethanolamine n C160 [cytosol]
   Genes: lplT

23. 2 Acyl sn glycero 3 phosphoethanolamine n C161 transporter via facilitated diffusion periplasm
   2 Acyl sn glycero 3 phosphoethanolamine n C161 [periplasm] -> 2 Acyl sn glycero 3 phosphoethanolamine n C161 [cytosol]
   Genes: lplT

24. 2 Acyl sn glycero 3 phosphoethanolamine n C180 transporter via facilitated diffusion periplasm
   2 Acyl sn glycero 3 phosphoethanolamine n C180 [periplasm] -> 2 Acyl sn glycero 3 phosphoethanolamine n C180 [cytosol]
   Genes: lplT

25. 2 Acyl sn glycero 3 phosphoethanolamine n C181 transporter via facilitated diffusion periplasm
   2 Acyl sn glycero 3 phosphoethanolamine n C181 [periplasm] -> 2 Acyl sn glycero 3 phosphoethanolamine n C181 [cytosol]
   Genes: lplT

26. 2 Acyl sn glycero 3 phosphoglycerol n C120 transporter via facilitated diffusion periplasm
   2 Acyl sn glycero 3 phosphoglycerol n C120 [periplasm] -> 2 Acyl sn glycero 3 phosphoglycerol n C120 [cytosol]
   Genes: lplT

27. 2 Acyl sn glycero 3 phosphoglycerol n C140 transporter via facilitated diffusion periplasm
   2 Acyl sn glycero 3 phosphoglycerol n C140 [periplasm] -> 2 Acyl sn glycero 3 phosphoglycerol n C140 [cytosol]
   Genes: lplT

28. 2 Acyl sn glycero 3 phosphoglycerol n C141 transporter via facilitated diffusion periplasm
   2 Acyl sn glycero 3 phosphoglycerol n C141 [periplasm] -> 2 Acyl sn glycero 3 phosphoglycerol n C141 [cytosol]
   Genes: lplT

29. 2 Acyl sn glycero 3 phosphoglycerol n C160 transporter via facilitated diffusion periplasm
   2 Acyl sn glycero 3 phosphoglycerol n C160 [periplasm] -> 2 Acyl sn glycero 3 phosphoglycerol n C160 [cytosol]
   Genes: lplT

30. 2 Acyl sn glycero 3 phosphoglycerol n C161 transporter via facilitated diffusion periplasm
   2 Acyl sn glycero 3 phosphoglycerol n C161 [periplasm] -> 2 Acyl sn glycero 3 phosphoglycerol n C161 [cytosol]
   Genes: lplT

31. 2 Acyl sn glycero 3 phosphoglycerol n C180 transporter via facilitated diffusion periplasm
   2 Acyl sn glycero 3 phosphoglycerol n C180 [periplasm] -> 2 Acyl sn glycero 3 phosphoglycerol n C180 [cytosol]
   Genes: lplT

32. 2 Acyl sn glycero 3 phosphoglycerol n C181 transporter via facilitated diffusion periplasm
   2 Acyl sn glycero 3 phosphoglycerol n C181 [periplasm] -> 2 Acyl sn glycero 3 phosphoglycerol n C181 [cytosol]
   Genes: lplT

33. 5 Dehydro D gluconate transport via proton symport reversible periplasm
   5 Dehydro D gluconate [periplasm] + H [periplasm] <-> 5 Dehydro D gluconate [cytosol] + H [cytosol]
   Genes: idnT

34. acetoacetate transport via proton symport periplasm
   Acetoacetate [periplasm] + H [periplasm] <-> Acetoacetate [cytosol] + H [cytosol]
   Genes: atoE

35. acetaldehyde reversible transport periplasm
   Acetaldehyde [periplasm] <-> Acetaldehyde [cytosol]
   Genes: none (spontaneous)

36. N Acetyl D glucosamine transport via PEPPyr PTS periplasm
   Phosphoenolpyruvate [cytosol] + N Acetyl D glucosamine [periplasm] -> N Acetyl D glucosamine 6 phosphate [cytosol] + Pyruvate [cytosol]
   Genes: (crr and ptsG and ptsH and ptsI) or (nagE and ptsH and ptsI)

37. pyruvate reversible transport via proton symport periplasm
   H [periplasm] + Pyruvate [periplasm] <-> H [cytosol] + Pyruvate [cytosol]

38. N acetyl D mannosamine transport via PTS periplasm
   Phosphoenolpyruvate [cytosol] + N Acetyl D mannosamine [periplasm] -> N Acetyl D mannosamine 6 phosphate [cytosol] + Pyruvate [cytosol]
   Genes: manX and manY and manZ and ptsH and ptsI

39. N acetylmuramate transport via PEPPyr PTS periplasm
   Phosphoenolpyruvate [cytosol] + N Acetylmuramate [periplasm] -> N acetylmuramate 6 phosphate [cytosol] + Pyruvate [cytosol]
   Genes: crr and murP and ptsH and ptsI

40. N acetylneuraminate proton symport periplasm
   N Acetylneuraminate [periplasm] + H [periplasm] -> N Acetylneuraminate [cytosol] + H [cytosol]
   Genes: nanT

41. O Acetyl L serine export via facilitated transport
   O Acetyl L serine [cytosol] -> O Acetyl L serine [periplasm]
   Genes: eamB or eamA

42. acetate reversible transport via proton symport periplasm
   Acetate [periplasm] + H [periplasm] <-> Acetate [cytosol] + H [cytosol]

43. NaAcetate symport periplasm
   Acetate [periplasm] + Sodium [periplasm] -> Acetate [cytosol] + Sodium [cytosol]
   Genes: actP

44. adenine transport via proton symport reversible periplasm
   Adenine [periplasm] + H [periplasm] <-> Adenine [cytosol] + H [cytosol]
   Genes: xanP

45. adenosine transport in via proton symport periplasm
   Adenosine [periplasm] + H [periplasm] -> Adenosine [cytosol] + H [cytosol]
   Genes: nupG or nupC

46. adenosine transport in via proton symport reversible periplasm
   Adenosine [periplasm] + H [periplasm] <-> Adenosine [cytosol] + H [cytosol]
   Genes: xapB

47. Adenosylcobalamin transport via ABC system periplasm
   ATP [cytosol] + H2O [cytosol] + Adenosylcobalamin [periplasm] -> Adenosylcobalamin [cytosol] + ADP [cytosol] + H [cytosol] + Phosphate [cytosol]
   Genes: btuC and btuD and btuF

48. 2 oxoglutarate reversible transport via symport periplasm
   2 Oxoglutarate [periplasm] + H [periplasm] <-> 2 Oxoglutarate [cytosol] + H [cytosol]
   Genes: kgtP

49. D alanyl D alanine DalaDala transport via ABC system periplasm
   ATP [cytosol] + H2O [cytosol] + D Alanyl D alanine [periplasm] -> ADP [cytosol] + D Alanyl D alanine [cytosol] + H [cytosol] + Phosphate [cytosol]
   Genes: (ddpA and ddpB and ddpC and ddpD and ddpF) or (dppA and dppB and dppC and dppD and dppF)

50. L alanine transport via ABC system periplasm
   ATP [cytosol] + H2O [cytosol] + L Alanine [periplasm] -> ADP [cytosol] + L Alanine [cytosol] + H [cytosol] + Phosphate [cytosol]
   Genes: livF and livG and livH and livJ and livM

51. L alanine transport in via proton symport periplasm
   L Alanine [periplasm] + H [periplasm] -> L Alanine [cytosol] + H [cytosol]
   Genes: cycA

52. L alanine transport in via sodium symport periplasm
   L Alanine [periplasm] + Sodium [periplasm] -> L Alanine [cytosol] + Sodium [cytosol]
   Genes: yaaJ

53. allantoin transport in via proton symport periplasm
   Allantoin [periplasm] + H [periplasm] <-> Allantoin [cytosol] + H [cytosol]
   Genes: ybbW

54. D allose transport via ABC system periplasm
   ATP [cytosol] + H2O [cytosol] + D Allose [periplasm] -> ADP [cytosol] + D Allose [cytosol] + H [cytosol] + Phosphate [cytosol]
   Genes: alsA and alsB and alsC

55. aerobactin transport via ABC system periplasm
   ATP [cytosol] + H2O [cytosol] + Aerobactin [periplasm] -> ADP [cytosol] + Aerobactin [cytosol] + H [cytosol] + Phosphate [cytosol]
   Genes: fhuB and fhuC and fhuD

56. L ascorbate transport via PEPPyr PTS periplasm
   Phosphoenolpyruvate [cytosol] + L Ascorbate [periplasm] -> L ascorbate 6 phosphate [cytosol] + Pyruvate [cytosol]
   Genes: ptsH and ptsI and ulaC and ulaB and ulaA

57. L asparagine transport via ABC system periplasm
   ATP [cytosol] + H2O [cytosol] + L Asparagine [periplasm] -> ADP [cytosol] + L Asparagine [cytosol] + H [cytosol] + Phosphate [cytosol]

58. L asparagine reversible transport via proton symport periplasm
   L Asparagine [periplasm] + H [periplasm] <-> L Asparagine [cytosol] + H [cytosol]
   Genes: ansP

59. arsenite efflux via ATP hydrolysis periplasm, EC 3.6.3.16
   arsenite [cytosol] + ATP [cytosol] + H2O [cytosol] -> ADP [cytosol] + H [cytosol] + Phosphate [cytosol] + arsenite [periplasm]
   Genes: arsB

60. L aspartate transport via ABC system periplasm, EC 3.6.3.21
   ATP [cytosol] + H2O [cytosol] + L Aspartate [periplasm] -> ADP [cytosol] + L Aspartate [cytosol] + H [cytosol] + Phosphate [cytosol]
   Genes: gltI and gltJ and gltK and gltL

61. Aspartate transport via proton symport 2 H periplasm
   L Aspartate [periplasm] + 2 H [periplasm] -> L Aspartate [cytosol] + 2 H [cytosol]
   Genes: dctA

62. L asparate transport via proton symport 3 H periplasm
   L Aspartate [periplasm] + 3 H [periplasm] -> L Aspartate [cytosol] + 3 H [cytosol]
   Genes: dcuA or dcuB

63. L aspartate transport in via proton symport periplasm
   L Aspartate [periplasm] + H [periplasm] -> L Aspartate [cytosol] + H [cytosol]
   Genes: gltP

64. beta alanine transport in via proton symport periplasm
   beta Alanine [periplasm] + H [periplasm] -> beta Alanine [cytosol] + H [cytosol]
   Genes: cycA

65. butanesulfonate transport via ABC system periplasm
   ATP [cytosol] + H2O [cytosol] + butanesulfonate [periplasm] -> ADP [cytosol] + butanesulfonate [cytosol] + H [cytosol] + Phosphate [cytosol]
   Genes: (ssuA and ssuB and ssuC) or (tauA and tauB and tauC)

66. Butyrate transport via proton symport reversible periplasm
   Butyrate n C40 [periplasm] + H [periplasm] <-> Butyrate n C40 [cytosol] + H [cytosol]
   Genes: atoE

67. Cobinamide transport via ABC system uptake periplasm, EC 3.6.3.33
   ATP [cytosol] + H2O [cytosol] + Cobinamide [periplasm] -> ADP [cytosol] + Cobinamide [cytosol] + H [cytosol] + Phosphate [cytosol]
   Genes: btuC and btuD and btuF

68. Cob 1 alamin transport via ABC system periplasm, EC 3.6.3.33
   ATP [cytosol] + H2O [cytosol] + Cob I alamin [periplasm] -> ADP [cytosol] + Cob I alamin [cytosol] + H [cytosol] + Phosphate [cytosol]
   Genes: btuC and btuD and btuF

69. L Cysteinylglycine Cys Gly transport via ABC system periplasm
   ATP [cytosol] + H2O [cytosol] + Cys Gly [periplasm] -> ADP [cytosol] + Cys Gly [cytosol] + H [cytosol] + Phosphate [cytosol]
   Genes: dppA and dppB and dppC and dppD and dppF

70. choline transport via ABC system periplasm
   ATP [cytosol] + H2O [cytosol] + Choline [periplasm] -> ADP [cytosol] + Choline [cytosol] + H [cytosol] + Phosphate [cytosol]
   Genes: yehW and yehX and yehY and osmF

71. choline transport via proton symport periplasm
   Choline [periplasm] + H [periplasm] -> Choline [cytosol] + H [cytosol]
   Genes: betT or yeaV

72. CO2 transporter via diffusion periplasm
   CO2 [periplasm] <-> CO2 [cytosol]
   Genes: none (spontaneous)

73. coprogen transport via ABC system periplasm
   ATP [cytosol] + H2O [cytosol] + coprogen [periplasm] -> ADP [cytosol] + coprogen [cytosol] + H [cytosol] + Phosphate [cytosol]
   Genes: fhuB and fhuC and fhuD

74. L carnitine transport via ABC system periplasm
   ATP [cytosol] + H2O [cytosol] + L Carnitine [periplasm] -> ADP [cytosol] + L Carnitine [cytosol] + H [cytosol] + Phosphate [cytosol]
   Genes: proV and proW and proX

75. L carnitine outward transport H antiport
   L Carnitine [periplasm] + H [periplasm] <-> L Carnitine [cytosol] + H [cytosol]
   Genes: proP

76. Carnitinebutyrobetaine antiporter periplasm
   gamma butyrobetaine [cytosol] + L Carnitine [periplasm] -> L Carnitine [cytosol] + gamma butyrobetaine [periplasm]
   Genes: caiT

77. cytosine transport in via proton symport periplasm
   Cytosine [periplasm] + H [periplasm] -> Cytosine [cytosol] + H [cytosol]
   Genes: codB

78. crotonobetaine transport via ABC system periplasm
   ATP [cytosol] + H2O [cytosol] + crotonobetaine [periplasm] -> ADP [cytosol] + crotonobetaine [cytosol] + H [cytosol] + Phosphate [cytosol]
   Genes: proV and proW and proX

79. cronobetaine outward transport H antiport
   crotonobetaine [periplasm] + H [periplasm] <-> crotonobetaine [cytosol] + H [cytosol]
   Genes: proP

80. Cyanate transport via proton symport periplasm
   Cyanate CNO [periplasm] + H [periplasm] -> Cyanate CNO [cytosol] + H [cytosol]
   Genes: cynX

81. D cysteine uptake via ABC system periplasm
   ATP [cytosol] + H2O [cytosol] + D Cysteine [periplasm] -> ADP [cytosol] + D Cysteine [cytosol] + H [cytosol] + Phosphate [cytosol]

82. cytidine transport in via proton symport periplasm
   Cytidine [periplasm] + H [periplasm] -> Cytidine [cytosol] + H [cytosol]
   Genes: nupG or nupC

83. cytidine transport in via proton symport reversible periplasm
   Cytidine [periplasm] + H [periplasm] <-> Cytidine [cytosol] + H [cytosol]
   Genes: xapB

84. deoxyadenosine transport in via proton symport periplasm
   Deoxyadenosine [periplasm] + H [periplasm] -> Deoxyadenosine [cytosol] + H [cytosol]
   Genes: nupC or nupG

85. D alanine transport in via proton symport periplasm
   D Alanine [periplasm] + H [periplasm] -> D Alanine [cytosol] + H [cytosol]
   Genes: cycA

86. M diaminopimelic acid ABC transport periplasm
   ATP [cytosol] + H2O [cytosol] + meso 2 6 Diaminoheptanedioate [periplasm] -> meso 2 6 Diaminoheptanedioate [cytosol] + ADP [cytosol] + H [cytosol] + Phosphate [cytosol]

87. deoxycytidine transport in via proton symport periplasm
   Deoxycytidine [periplasm] + H [periplasm] -> Deoxycytidine [cytosol] + H [cytosol]
   Genes: nupG or nupC

88. 2 dehydro 3 deoxy D gluconate transport via proton symport reversible periplasm
   2 Dehydro 3 deoxy D gluconate [periplasm] + H [periplasm] <-> 2 Dehydro 3 deoxy D gluconate [cytosol] + H [cytosol]
   Genes: kdgT

89. deoxyguanosine transport in via proton symport periplasm
   Deoxyguanosine [periplasm] + H [periplasm] -> Deoxyguanosine [cytosol] + H [cytosol]
   Genes: nupG

90. Dihydroxyacetone transport via facilitated diffusion periplasm
   Dihydroxyacetone [periplasm] <-> Dihydroxyacetone [cytosol]

91. deoxyinosine transport in via proton symport periplasm
   Deoxyinosine [periplasm] + H [periplasm] -> Deoxyinosine [cytosol] + H [cytosol]
   Genes: nupG

92. D serine transport in via proton symport periplasm
   H [periplasm] + D Serine [periplasm] -> H [cytosol] + D Serine [cytosol]
   Genes: cycA

93. deoxyuridine transport in via proton symport periplasm
   Deoxyuridine [periplasm] + H [periplasm] -> Deoxyuridine [cytosol] + H [cytosol]
   Genes: nupC or nupG

94. D lactate transport via proton symport periplasm
   H [periplasm] + D Lactate [periplasm] <-> H [cytosol] + D Lactate [cytosol]
   Genes: lldP or glcA

95. ethanolamine transport in via proton symport
   Ethanolamine [periplasm] + H [periplasm] -> Ethanolamine [cytosol] + H [cytosol]

96. ethanesulfonate transport via ABC system periplasm
   ATP [cytosol] + H2O [cytosol] + ethanesulfonate [periplasm] -> ADP [cytosol] + ethanesulfonate [cytosol] + H [cytosol] + Phosphate [cytosol]
   Genes: ssuA and ssuB and ssuC

97. ethanol reversible transport via proton symport periplasm
   Ethanol [periplasm] + H [periplasm] <-> Ethanol [cytosol] + H [cytosol]

98. Fructose 6 phosphate transport via phosphate antiport periplasm
   2 Phosphate [cytosol] + D Fructose 6 phosphate [periplasm] -> D Fructose 6 phosphate [cytosol] + 2 Phosphate [periplasm]
   Genes: uhpT

99. formaldehyde transport via diffusion periplasm
   Formaldehyde [periplasm] <-> Formaldehyde [cytosol]
   Genes: none (spontaneous)

100. enterochelin transport secretion
   Enterochelin [cytosol] + H [periplasm] -> H [cytosol] + Enterochelin [periplasm]
   Genes: entS

101. Fructoselysine transport via proton symport periplasm
   fructoselysine [periplasm] + H [periplasm] -> fructoselysine [cytosol] + H [cytosol]
   Genes: frlA

102. D fructuronate transport via proton symport reversible periplasm
   D Fructuronate [periplasm] + H [periplasm] <-> D Fructuronate [cytosol] + H [cytosol]
   Genes: gntP

103. Fructose transport via PEPPyr PTS f6p generating periplasm
   Phosphoenolpyruvate [cytosol] + D Fructose [periplasm] -> D Fructose 6 phosphate [cytosol] + Pyruvate [cytosol]
   Genes: manX and manY and manZ and ptsH and ptsI

104. D fructose transport via PEPPyr PTS periplasm
   Phosphoenolpyruvate [cytosol] + D Fructose [periplasm] -> D Fructose 1 phosphate [cytosol] + Pyruvate [cytosol]
   Genes: fruA and fruB and ptsH and ptsI

105. L fucose transport via proton symport periplasm
   L Fucose [periplasm] + H [periplasm] <-> L Fucose [cytosol] + H [cytosol]
   Genes: fucP

106. Fumarate transport via proton symport 2 H periplasm
   Fumarate [periplasm] + 2 H [periplasm] -> Fumarate [cytosol] + 2 H [cytosol]
   Genes: dctA

107. succinatefumarate antiporter periplasm
   Succinate [cytosol] + Fumarate [periplasm] <-> Fumarate [cytosol] + Succinate [periplasm]
   Genes: dcuB or dcuC or dcuA

108. succinate transport via proton symport 2 H periplasm
   2 H [periplasm] + Succinate [periplasm] -> 2 H [cytosol] + Succinate [cytosol]
   Genes: dctA

109. Citrate transport via succinate antiport periplasm
   Succinate [cytosol] + Citrate [periplasm] -> Citrate [cytosol] + Succinate [periplasm]
   Genes: citT

110. Succintate transport via proton symport 3 H periplasm
   3 H [periplasm] + Succinate [periplasm] -> 3 H [cytosol] + Succinate [cytosol]
   Genes: dcuB or dcuA

111. succinate transport out via proton antiport periplasm
   Succinate [cytosol] + H [periplasm] -> H [cytosol] + Succinate [periplasm]

112. Tartratesuccinate antiporter periplasm
   Succinate [cytosol] + L tartrate [periplasm] <-> L tartrate [cytosol] + Succinate [periplasm]
   Genes: ttdT

113. Fumarate transport via proton symport 3 H periplasm
   Fumarate [periplasm] + 3 H [periplasm] -> Fumarate [cytosol] + 3 H [cytosol]
   Genes: dcuA or dcuB or dcuC

114. sn glycerol 3 phosphocholine transport via ABC system periplasm
   ATP [cytosol] + H2O [cytosol] + sn Glycero 3 phosphocholine [periplasm] -> ADP [cytosol] + sn Glycero 3 phosphocholine [cytosol] + H [cytosol] + Phosphate [cytosol]
   Genes: ugpA and ugpB and ugpC and ugpE

115. sn glycerol 3 phosphoethanolamine transport via ABC system periplasm
   ATP [cytosol] + H2O [cytosol] + sn Glycero 3 phosphoethanolamine [periplasm] -> ADP [cytosol] + sn Glycero 3 phosphoethanolamine [cytosol] + H [cytosol] + Phosphate [cytosol]
   Genes: ugpA and ugpB and ugpC and ugpE

116. sn glycerol 3 phosphoglycerol transport via ABC system periplasm
   ATP [cytosol] + H2O [cytosol] + Glycerophosphoglycerol [periplasm] -> ADP [cytosol] + Glycerophosphoglycerol [cytosol] + H [cytosol] + Phosphate [cytosol]
   Genes: ugpA and ugpB and ugpC and ugpE

117. sn glycerol 3 phosphoethanolamine transport via ABC system periplasm
   ATP [cytosol] + H2O [cytosol] + sn Glycero 3 phospho 1 inositol [periplasm] -> ADP [cytosol] + sn Glycero 3 phospho 1 inositol [cytosol] + H [cytosol] + Phosphate [cytosol]
   Genes: ugpA and ugpB and ugpC and ugpE

118. sn glycerol 3 phosphoserine transport via ABC system periplasm
   ATP [cytosol] + H2O [cytosol] + Glycerophosphoserine [periplasm] -> ADP [cytosol] + Glycerophosphoserine [cytosol] + H [cytosol] + Phosphate [cytosol]
   Genes: ugpA and ugpB and ugpC and ugpE

119. Glucose 6 phosphate transport via phosphate antiport periplasm
   2 Phosphate [cytosol] + D Glucose 6 phosphate [periplasm] -> D Glucose 6 phosphate [cytosol] + 2 Phosphate [periplasm]
   Genes: uhpT

120. L galactonate transport via proton symport periplasm
   L Galactonate [periplasm] + H [periplasm] -> L Galactonate [cytosol] + H [cytosol]
   Genes: yjjL

121. D galactonate transport via proton symport periplasm
   D Galactonate [periplasm] + H [periplasm] -> D Galactonate [cytosol] + H [cytosol]
   Genes: dgoT

122. D galactarte transport via proton symport reversible periplasm
   D Galactarate [periplasm] + H [periplasm] <-> D Galactarate [cytosol] + H [cytosol]
   Genes: garP or gudP

123. Galactitol transport via PEPPyr PTS periplasm
   Phosphoenolpyruvate [cytosol] + Galactitol [periplasm] -> Galactitol 1 phosphate [cytosol] + Pyruvate [cytosol]
   Genes: gatA and gatB and gatC and ptsH and ptsI

124. D galacturonate transport via proton symport reversible periplasm
   D Galacturonate [periplasm] + H [periplasm] <-> D Galacturonate [cytosol] + H [cytosol]
   Genes: exuT

125. D galactose transport via ABC system periplasm, EC 3.6.3.17
   ATP [cytosol] + H2O [cytosol] + D Galactose [periplasm] -> ADP [cytosol] + D Galactose [cytosol] + H [cytosol] + Phosphate [cytosol]
   Genes: mglA and mglB and mglC

126. D galactose transport in via proton symport periplasm
   D Galactose [periplasm] + H [periplasm] -> D Galactose [cytosol] + H [cytosol]
   Genes: galP

127. D Glucosamine 6 phosphate transport via phosphate antiport periplasm
   2 Phosphate [cytosol] + D Glucosamine 6 phosphate [periplasm] -> D Glucosamine 6 phosphate [cytosol] + 2 Phosphate [periplasm]
   Genes: uhpT

128. D glucosamine transport via PEPPyr PTS periplasm
   Phosphoenolpyruvate [cytosol] + D Glucosamine [periplasm] -> D Glucosamine 6 phosphate [cytosol] + Pyruvate [cytosol]
   Genes: manX and manY and manZ and ptsH and ptsI

129. D gluconate transport via proton symport reversible periplasm
   D Gluconate [periplasm] + H [periplasm] <-> D Gluconate [cytosol] + H [cytosol]
   Genes: gntP or gntU or gntT or idnT

130. D glucarate transport via proton symport reversible periplasm
   D Glucarate [periplasm] + H [periplasm] <-> D Glucarate [cytosol] + H [cytosol]
   Genes: garP or gudP

131. D glucuronate transport via proton symport reversible periplasm
   D Glucuronate [periplasm] + H [periplasm] <-> D Glucuronate [cytosol] + H [cytosol]
   Genes: kdgT or exuT

132. D glucose transport via ABC system periplasm, EC 3.6.3.17
   ATP [cytosol] + H2O [cytosol] + D Glucose [periplasm] -> ADP [cytosol] + D Glucose [cytosol] + H [cytosol] + Phosphate [cytosol]
   Genes: mglA and mglB and mglC

133. D glucose transport via PEPPyr PTS periplasm
   Phosphoenolpyruvate [cytosol] + D Glucose [periplasm] -> D Glucose 6 phosphate [cytosol] + Pyruvate [cytosol]
   Genes: (crr and ptsG and ptsH and ptsI) or (manX and manY and manZ and ptsH and ptsI) or (crr and malX and ptsH and ptsI)

134. D glucose transport in via proton symport periplasm
   D Glucose [periplasm] + H [periplasm] -> D Glucose [cytosol] + H [cytosol]
   Genes: galP

135. L glutamine transport via ABC system periplasm, EC 3.6.3.21
   ATP [cytosol] + H2O [cytosol] + L Glutamine [periplasm] -> ADP [cytosol] + L Glutamine [cytosol] + H [cytosol] + Phosphate [cytosol]
   Genes: glnH and glnP and glnQ

136. L glutamate transport via ABC system periplasm, EC 3.6.3.21
   ATP [cytosol] + H2O [cytosol] + L Glutamate [periplasm] -> ADP [cytosol] + L Glutamate [cytosol] + H [cytosol] + Phosphate [cytosol]
   Genes: gltI and gltJ and gltK and gltL

137. 4 aminobutyrateglutamate antiport periplasm
   4 Aminobutanoate [cytosol] + L Glutamate [periplasm] <-> L Glutamate [cytosol] + 4 Aminobutanoate [periplasm]
   Genes: gadC

138. 4 aminobutyrate transport in via proton symport periplasm
   4 Aminobutanoate [periplasm] + H [periplasm] -> 4 Aminobutanoate [cytosol] + H [cytosol]
   Genes: gabP

139. L glutamate transport via proton symport reversible periplasm
   L Glutamate [periplasm] + H [periplasm] <-> L Glutamate [cytosol] + H [cytosol]
   Genes: gltP

140. Naglutamate symport periplasm
   L Glutamate [periplasm] + Sodium [periplasm] -> L Glutamate [cytosol] + Sodium [cytosol]
   Genes: gltS

141. Glyceraldehyde facilitated diffusion periplasm
   D Glyceraldehyde [periplasm] <-> D Glyceraldehyde [cytosol]
   Genes: glpF

142. Glycine betaine transport via ABC system periplasm
   ATP [cytosol] + H2O [cytosol] + Glycine betaine [periplasm] -> ADP [cytosol] + Glycine betaine [cytosol] + H [cytosol] + Phosphate [cytosol]
   Genes: yehW and yehX and yehY and osmF

143. Glycine betaine transport via proton symport periplasm
   Glycine betaine [periplasm] + H [periplasm] -> Glycine betaine [cytosol] + H [cytosol]
   Genes: yeaV

144. sn Glycerol 3 phosphate transport via ABC system periplasm, EC 3.6.3.20
   ATP [cytosol] + H2O [cytosol] + Glycerol 3 phosphate [periplasm] -> ADP [cytosol] + Glycerol 3 phosphate [cytosol] + H [cytosol] + Phosphate [cytosol]
   Genes: ugpA and ugpB and ugpC and ugpE

145. Glycerol 3 phosphate phosphate antiporter periplasm
   Phosphate [cytosol] + Glycerol 3 phosphate [periplasm] -> Glycerol 3 phosphate [cytosol] + Phosphate [periplasm]
   Genes: glpT

146. D glycerate transport via proton symport reversible periplasm
   R Glycerate [periplasm] + H [periplasm] <-> R Glycerate [cytosol] + H [cytosol]
   Genes: garP or gudP

147. glycolate transport via proton symport reversible periplasm
   Glycolate [periplasm] + H [periplasm] <-> Glycolate [cytosol] + H [cytosol]
   Genes: lldP or glcA

148. glycolate transport via sodium symport periplasm
   Glycolate [periplasm] + Sodium [periplasm] -> Glycolate [cytosol] + Sodium [cytosol]
   Genes: actP

149. glycerol transport via channel periplasm
   Glycerol [cytosol] <-> Glycerol [periplasm]
   Genes: glpF (can also be spontaneous)

150. glycine transport in via proton symport periplasm
   Glycine [periplasm] + H [periplasm] -> Glycine [cytosol] + H [cytosol]
   Genes: cycA or yeaV

151. glycine transport in via sodium symport periplasm
   Glycine [periplasm] + Sodium [periplasm] -> Glycine [cytosol] + Sodium [cytosol]
   Genes: yaaJ

152. guanosine transport in via proton symport periplasm
   Guanosine [periplasm] + H [periplasm] -> Guanosine [cytosol] + H [cytosol]
   Genes: nupG

153. guanine transport in via proton symport periplasm
   Guanine [periplasm] + H [periplasm] -> Guanine [cytosol] + H [cytosol]
   Genes: xanP

154. Guanine transport via diffusion periplasm
   Guanine [periplasm] <-> Guanine [cytosol]

155. H2O transport via diffusion periplasm
   H2O [periplasm] <-> H2O [cytosol]
   Genes: aqpZ (can also be spontaneous)

156. h2s transport periplasm
   Hydrogen sulfide [cytosol] -> Hydrogen sulfide [periplasm]
   Genes: none (spontaneous)

157. hydrogen transport diffusion periplasm
   H2 [periplasm] <-> H2 [cytosol]
   Genes: none (spontaneous)

158. 3 hydroxycinnamic acid transport via proton symport reversible periplasm
   3 hydroxycinnamic acid [periplasm] + H [periplasm] <-> 3 hydroxycinnamic acid [cytosol] + H [cytosol]
   Genes: mhpT

159. hexanoate transport via proton symport reversible periplasm
   H [periplasm] + Hexanoate n C60 [periplasm] <-> H [cytosol] + Hexanoate n C60 [cytosol]
   Genes: atoE

160. L histidine transport via ABC system periplasm, EC 3.6.3.21
   ATP [cytosol] + H2O [cytosol] + L Histidine [periplasm] -> ADP [cytosol] + H [cytosol] + L Histidine [cytosol] + Phosphate [cytosol]
   Genes: hisJ and hisM and hisP and hisQ

161. L histidine reversible transport via proton symport periplasm
   H [periplasm] + L Histidine [periplasm] <-> H [cytosol] + L Histidine [cytosol]
   Genes: aroP